Cardiolipin Biosynthesis CL(i-12:0/18:0/20:0/20:0) (SMP0697520)

Organism: Rattus norvegicus
Category: Metabolite Pathway / Metabolic
Propagated by homology from SMP0239924

Summary
Cardiolipin (CL) is an important component of the inner mitochondrial membrane where it constitutes about 20% of the total lipid composition. It is essential for the optimal function of numerous enzymes that are involved in mitochondrial energy metabolism (Wikipedia). Cardiolipin biosynthesis occurs mainly in the mitochondria, but there also exists an alternative synthesis route for CDP-diacylglycerol that takes place in the endoplasmic reticulum. This second route may supplement this pathway. All membrane-localized enzymes are coloured dark green in the image. First, dihydroxyacetone phosphate (or glycerone phosphate) from glycolysis is used by the cytosolic enzyme glycerol-3-phosphate dehydrogenase [NAD(+)] to synthesize sn-glycerol 3-phosphate. Second, the mitochondrial outer membrane enzyme glycerol-3-phosphate acyltransferase esterifies an acyl-group to the sn-1 position of sn-glycerol 3-phosphate to form 1-acyl-sn-glycerol 3-phosphate (lysophosphatidic acid or LPA). Third, the enzyme 1-acyl-sn-glycerol-3-phosphate acyltransferase converts LPA into phosphatidic acid (PA or 1,2-diacyl-sn-glycerol 3-phosphate) by esterifying an acyl-group to the sn-2 position of the glycerol backbone. PA is then transferred to the inner mitochondrial membrane to continue cardiolipin synthesis. Fourth, magnesium-dependent phosphatidate cytidylyltransferase catalyzes the conversion of PA into CDP-diacylglycerol. Fifth, CDP-diacylglycerol--glycerol-3-phosphate 3-phosphatidyltransferase synthesizes phosphatidylglycerophosphate (PGP). Sixth, phosphatidylglycerophosphatase and protein-tyrosine phosphatase dephosphorylates PGP to form phosphatidylglycerol (PG). Last, cardiolipin synthase catalyzes the synthesis of cardiolipin by transferring a phosphatidyl group from a second CDP-diacylglycerol to PG. It requires a divalent metal cation cofactor.

References
PMID 15057822, PMID 22673903, PMID 15489334, PMID 15632090